# Cardiolipin Biosynthesis CL(18:1(9Z)/22:5(4Z,7Z,10Z,13Z,16Z)/16:1(9Z)/20:3(11Z,14Z,17Z)) (SMP0293386, PW299012)

Organism: Mus musculus
Category: Metabolite Pathway / Metabolic
Propagated by homology from PW217640

## Summary
Cardiolipin (CL) is an important component of the inner mitochondrial membrane where it constitutes about 20% of the total lipid composition. It is essential for the optimal function of numerous enzymes that are involved in mitochondrial energy metabolism (Wikipedia). Cardiolipin biosynthesis occurs mainly in the mitochondria, but there also exists an alternative synthesis route for CDP-diacylglycerol that takes place in the endoplasmic reticulum. This second route may supplement this pathway. All membrane-localized enzymes are coloured dark green in the image. First, dihydroxyacetone phosphate (or glycerone phosphate) from glycolysis is used by the cytosolic enzyme glycerol-3-phosphate dehydrogenase [NAD(+)] to synthesize sn-glycerol 3-phosphate. Second, the mitochondrial outer membrane enzyme glycerol-3-phosphate acyltransferase esterifies an acyl-group to the sn-1 position of sn-glycerol 3-phosphate to form 1-acyl-sn-glycerol 3-phosphate (lysophosphatidic acid or LPA). Third, the enzyme 1-acyl-sn-glycerol-3-phosphate acyltransferase converts LPA into phosphatidic acid (PA or 1,2-diacyl-sn-glycerol 3-phosphate) by esterifying an acyl-group to the sn-2 position of the glycerol backbone. PA is then transferred to the inner mitochondrial membrane to continue cardiolipin synthesis. Fourth, magnesium-dependent phosphatidate cytidylyltransferase catalyzes the conversion of PA into CDP-diacylglycerol. Fifth, CDP-diacylglycerol--glycerol-3-phosphate 3-phosphatidyltransferase synthesizes phosphatidylglycerophosphate (PGP). Sixth, phosphatidylglycerophosphatase and protein-tyrosine phosphatase dephosphorylates PGP to form phosphatidylglycerol (PG). Last, cardiolipin synthase catalyzes the synthesis of cardiolipin by transferring a phosphatidyl group from a second CDP-diacylglycerol to PG. It requires a divalent metal cation cofactor.

## Proteins
Glycerol-3-phosphate dehydrogenase [NAD(+)], cytoplasmic (Gpd1, P13707); Glycerol-3-phosphate dehydrogenase [NAD(+)], cytoplasmic (Gpd1, Q5DTS5); 1-Acyl-sn-glycerol-3-phosphate acyltransferase epsilon (Agpat5, Q9D1E8); 1-acyl-sn-glycerol-3-phosphate acyltransferase epsilon (Agpat5, Q8CGN6); Phosphatidate cytidylyltransferase 2 (Cds2, Q99L43); Phosphatidate cytidylyltransferase 2 (Cds2, Q6NSU1); CDP-diacylglycerol--glycerol-3-phosphate 3-phosphatidyltransferase, mitochondrial (Pgs1, Q8BHF7); CDP-diacylglycerol--glycerol-3-phosphate 3-phosphatidyltransferase, mitochondrial (Pgs1, Q8R4R7); Phosphatidylglycerophosphatase and protein-tyrosine phosphatase 1 (Ptpmt1, Q66GT5); Phosphatidylglycerophosphatase and protein-tyrosine phosphatase 1 (Ptpmt1, Q9D622); Glycerol-3-phosphate acyltransferase; Cardiolipin synthase

## Genes in the diagram
Gpam, Crls1

## Metabolites
CDP-DG(18:1(9Z)/22:5(4Z,7Z,10Z,13Z,16Z)); Coenzyme A; Cytidine monophosphate; Cytidine triphosphate; Dihydroxyacetone phosphate; Glycerol 3-phosphate; Hydrogen Ion; LysoPA(18:1(9Z)/0:0); NAD; NADH; Oleoyl-CoA; Osbondoyl-CoA; PA(18:1(9Z)/22:5(4Z,7Z,10Z,13Z,16Z)); PG(16:0/16:0); PGP(18:1(9Z)/22:5(4Z,7Z,10Z,13Z,16Z)); Phosphate; Pyrophosphate; Water

## Reactions among these elements
1. Dihydroxyacetone phosphate + NADH => Glycerol 3-phosphate + NAD; catalysed by Glycerol-3-phosphate dehydrogenase [NAD(+)], cytoplasmic (Gpd1)
2. Oleoyl-CoA + Glycerol 3-phosphate => Coenzyme A + LysoPA(18:1(9Z)/0:0); catalysed by Glycerol-3-phosphate acyltransferase (Gpam), glycerol-3-phosphate acyltransferase
3. LysoPA(18:1(9Z)/0:0) + Osbondoyl-CoA => PA(18:1(9Z)/22:5(4Z,7Z,10Z,13Z,16Z)) + Coenzyme A; catalysed by 1-Acyl-sn-glycerol-3-phosphate acyltransferase epsilon (Agpat5)
4. Cytidine triphosphate + PA(18:1(9Z)/22:5(4Z,7Z,10Z,13Z,16Z)) => Pyrophosphate + CDP-DG(18:1(9Z)/22:5(4Z,7Z,10Z,13Z,16Z)); catalysed by Phosphatidate cytidylyltransferase 2 (Cds2)
5. CDP-DG(18:1(9Z)/22:5(4Z,7Z,10Z,13Z,16Z)) + Glycerol 3-phosphate => PGP(18:1(9Z)/22:5(4Z,7Z,10Z,13Z,16Z)) + Cytidine monophosphate; catalysed by CDP-diacylglycerol--glycerol-3-phosphate 3-phosphatidyltransferase, mitochondrial (Pgs1)

## References
PMID 3027100, PMID 3755721, PMID 3015943, PMID 1721057, PMID 16682971, PMID 16141072